Tyrosine metabolism in Acinetobacter baumannii strain 470.1311
Subsystem of iCN718 strain model 470.1311, a genome-scale metabolic model of Acinetobacter baumannii strain 470.1311. It holds 17 reactions and 38 genes.

reaction | equation | compartment | EC | gene rule | PMID
5 carboxymethyl 2 hydroxymuconate delta isomerase | 5-Carboxymethyl-2-hydroxymuconate => 5-Carboxy-2-oxohept-3-enedioate | cytosol | 5.3.3.10 | ABAYE1465 | -
Maleylacetoacetate isomerase | 4 Maleylacetoacetate C8H6O6 => 4 Fumarylacetoacetate C8H6O6 | cytosol | 5.2.1.2 | ABAYE0067 | -
Fumarylacetoacetase | 4 Fumarylacetoacetate C8H6O6 + H2O <=> Acetoacetate + Fumarate + H+ | cytosol | 3.7.1.2 | ABAYE0068 | -
3,4-Dihydroxyphenylethyleneglycol NAD+ oxidoreductase | 3,4-Dihydroxymandelaldehyde + H+ + NADH <=> 3,4-Dihydroxyphenylethyleneglycol + NAD+ | cytosol | 1.1.1.1 | ABAYE0763 or ABAYE1463 or ABAYE1522 or ABAYE1861 or p2ABAYE0004 or p3ABAYE0020 or p3ABAYE0024 | -
Tyrosine transaminase | 2-Oxoglutarate + L-Tyrosine <=> 3-(4-Hydroxyphenyl)pyruvate + L-Glutamate | cytosol | 2.6.1.1, 2.6.1.5, 2.6.1.57 | ABAYE3130 or ABAYE3795 or ABAYE0951 | -
4 Hydroxyphenylpyruvateoxygen oxidoreductase | 3-(4-Hydroxyphenyl)pyruvate + O2 => CO2 + Homogentisate | cytosol | 1.13.11.27 | ABAYE0064 | -
HGENT | Homogentisate + NADPH + O2 <=> CO2 + Genald + NADP+ | cytosol | - | - | -
FBFM2 | NADH + O2 + Tyramine <=> Dopamine + NAD+ | cytosol | - | ABAYE0129 or ABAYE0435 or ABAYE2606 or ABAYE2614 | -
CAOPT3 | Dopamine + O2 <=> 3,4-Dihydroxyphenylacetaldehyde + Hydrogen peroxide + Ammonium | cytosol | - | tynA | -
DPCHR | 2-L-Carboxy-2,3-dihydroindole-5,6-quinone + H+ <=> CO2 + Dopamine | cytosol | - | ABAYE1027 | -
DHI56 | CO2 + Dopamine <=> Dhi562 | cytosol | - | - | -
FBFM3 | 4-Hydroxyphenylacetaldehyde + NADPH + O2 <=> S)-4-Hydroxymandelonitrile + NADP+ | cytosol | - | ABAYE0129 or ABAYE0435 or ABAYE2606 or ABAYE2614 | -
FLAVO2 | H2O + H+ + 3-hydroxyphenylacetate + NADH + O2 <=> 3-4-Dihydroxyphenylacetate + NAD+ | cytosol | - | ABAYE3078 | -
4 hydroxyphenylacetate 3 monooxygenase nadh | 4-Hydroxyphenylacetate + H+ + NADH + O2 <=> 3-4-Dihydroxyphenylacetate + H2O + NAD+ | cytosol | 1.14.14.9 | ABAYE3078 | -
CAOPT2 | O2 + Tyramine <=> 4-Hydroxyphenylacetate + Hydrogen peroxide + Ammonium | cytosol | - | tynA | -
OMP | N-methyltyraminium + S-Adenosyl-L-methionine <=> Hordenine + S-Adenosyl-L-homocysteine | cytosol | - | ABAYE0624 or ABAYE2481 or ABAYE2566 or ABAYE2771 or ABAYE2871 | -
BKCT | Glycine + 4 Hydroxyphenylacetyl CoA C29H42N7O18P3S <=> CoA + 4-Hydroxyphenylacetylglycine | cytosol | - | ABAYE0497 or ABAYE0625 or ABAYE1513 or ABAYE1675 or ABAYE1715 or ABAYE2153 or ABAYE2367 or ABAYE2457 or ABAYE2483 or ABAYE3572 or ABAYE3588 or ABAYE3697 | -

Genes: ABAYE1465, ABAYE0067, ABAYE0763, ABAYE1463, ABAYE1522, ABAYE1861, p2ABAYE0004, p3ABAYE0020, p3ABAYE0024, ABAYE3078, ABAYE3130, ABAYE3795, ABAYE0951, ABAYE0068, ABAYE0064, ABAYE0129, ABAYE0435, ABAYE2606, ABAYE2614, tynA, ABAYE0624, ABAYE2481, ABAYE2566, ABAYE2771, ABAYE2871, ABAYE0497, ABAYE0625, ABAYE1513, ABAYE1675, ABAYE1715, ABAYE2153, ABAYE2367, ABAYE2457, ABAYE2483, ABAYE3572, ABAYE3588, ABAYE3697, ABAYE1027